Chloroalkane and chloroalkene degradation in an organism or community that the file does not name
Subsystem of target_model_Cluster25_nrps_ladderane_arylpolyene (kaist-sbml/gem), a genome-scale metabolic model of an organism or community that the file does not name. It holds 3 reactions and 1 gene.

reaction | equation | compartment | EC | gene rule | PMID
R05368: cis-1,3-Dichloropropene chlorohydrolase | cis-1,3-Dichloropropene + H2O <=> H+ + cis-3-Chloro-2-propene-1-ol + Chloride | cytoplasm | - | SAP1_RS24755 | -
R05367: trans-1,3-Dichloropropene chlorohydrolase | H2O + 1,3-Dichloropropene <=> Chloride + H+ + trans-3-Chloro-2-propene-1-ol | cytoplasm | - | SAP1_RS24755 | -
R05284: 1,2-Dichloroethane halidohydrolase | 1,2-Dichloroethane + H2O <=> Chloride + H+ + 2-Chloroethanol | cytoplasm | - | SAP1_RS24755 | -